Lysine metabolism in Clostridium clostridioforme 90A7
Subsystem of AGORA2 Clostridium clostridioforme 90A7, a genome-scale metabolic model of Clostridium clostridioforme 90A7, version 2.01. It holds 15 reactions and 29 genes.

reaction | equation | compartment | EC | gene rule | PMID
3ABUTCOAL: 3-aminobutyryl-CoA ammonia-lyase | L-3-Aminobutyryl-CoA + H+ => crotonoyl-CoA(4-) + Ammonium | cytosol | 4.3.1.14 | WP_002590405.1 | -
ACCOALYS2: Lysine biosynthesis AAA pathway 2/AcetylCoA to Lysine | N2-Acetyl-L-aminoadipyl-delta-phosphate + NADPH => N2-Acetyl-L-aminoadipate semialdehyde + NADP+ + phosphate | cytosol | - | WP_002564361.1 or HMPREF1082_RS22160 | -
CELYSOR: N2-(D-1-carboxylethyl)-L-lysine:NADP+ oxidoreductase (L-lysine-forming) | H2O + Lysopine + NADP+ <=> H+ + L-lysine + NADPH + Pyruvate | cytosol | - | WP_002589640.1 or HMPREF1082_RS03955 or WP_002576256.1 or HMPREF1082_RS16625 | -
LYS6OR: L-Lysine:NAD+ 6-oxidoreductase (deaminating) | H2O + L-lysine + NAD+ <=> L-allysine + H+ + NADH + Ammonium | cytosol | - | WP_002589718.1 | -
LYSAM: Lysine 2,3-aminomutase (EC 5.4.3.2) | L-lysine <=> (3S)-3,6-Diaminohexanoate | cytosol | 5.4.3.2 | HMPREF1082_RS12850 | -
DHDPS: dihydrodipicolinate synthase | L-Aspartate 4-semialdehyde + Pyruvate => 2,3-Dihydrodipicolinate + 2 H2O + H+ | cytosol | 4.3.3.7 | WP_002592548.1 | -
DHDPRy: dihydrodipicolinate reductase (NADPH) | 2,3-Dihydrodipicolinate + H+ + NADPH => NADP+ + 2,3,4,5-Tetrahydrodipicolinate | cytosol | 1.3.1.26 | WP_002575034.1 | -
26DAPLLAT: L,L-diaminopimelate aminotransferase | LL-2,6-Diaminoheptanedioate + 2-Oxoglutarate <=> L-glutamate + H2O + H+ + 2,3,4,5-Tetrahydrodipicolinate | cytosol | 2.6.1.83 | HMPREF1082_RS05075 | -
THDPOR: 2,3,4,5-Tetrahydrodipicolinate:NAD+ oxidoreductase | NAD+ + 2,3,4,5-Tetrahydrodipicolinate <=> 2,3-Dihydrodipicolinate + H+ + NADH | cytosol | - | WP_002575034.1 | -
DAHNTOR: 2,5-Diaminohexanoate:NADP+ oxidoreductase (deaminating) | 2,5-Diaminohexanoate + H2O + NADP+ <=> 2-Amino-5-oxohexanoate + H+ + NADPH + Ammonium | cytosol | - | WP_002590250.1 | -
DAHOR: 2,5-Diaminohexanoate:NAD+ oxidoreductase (deaminating) | 2,5-Diaminohexanoate + H2O + NAD+ <=> 2-Amino-5-oxohexanoate + H+ + NADH + Ammonium | cytosol | - | WP_002590250.1 | -
DAPDA: N-acetyl-L,L-diaminopimelate deacetylase | H2O + N6-Acetyl-LL-2,6-diaminoheptanedioate <=> LL-2,6-Diaminoheptanedioate + Acetate | cytosol | 3.5.1.47 | HMPREF1082_RS20040 or HMPREF1082_RS26550 or HMPREF1082_RS14240 or HMPREF1082_RS08590 or HMPREF1082_RS28270 or HMPREF1082_RS17770 or HMPREF1082_RS03565 or HMPREF1082_RS14375 | -
DAPE: diaminopimelate epimerase | LL-2,6-Diaminoheptanedioate <=> meso-2,6-Diaminoheptanedioate | cytosol | 5.1.1.7 | HMPREF1082_RS05055 or HMPREF1082_RS05070 or WP_002565432.1 or WP_002565435.1 | -
DAPDC: diaminopimelate decarboxylase | meso-2,6-Diaminoheptanedioate + H+ => CO2 + L-lysine | cytosol | 4.1.1.20 | HMPREF1082_RS03950 or WP_002592384.1 or HMPREF1082_RS26665 or WP_002571740.1 | -
L2A6ODs: L-2-Amino-6-oxopimelate conversion to 2,3,4,5-Tetrahydrodipicolinate (spontaneous) | L-2-Amino-6-oxopimelate => H2O + H+ + 2,3,4,5-Tetrahydrodipicolinate | cytosol | - | - | -

Genes: HMPREF1082_RS05075, WP_002590405.1, WP_002564361.1, HMPREF1082_RS22160, WP_002589640.1, HMPREF1082_RS03955, WP_002576256.1, HMPREF1082_RS16625, WP_002590250.1, HMPREF1082_RS20040, HMPREF1082_RS26550, HMPREF1082_RS14240, HMPREF1082_RS08590, HMPREF1082_RS28270, HMPREF1082_RS17770, HMPREF1082_RS03565, HMPREF1082_RS14375, HMPREF1082_RS03950, WP_002592384.1, HMPREF1082_RS26665, WP_002571740.1, HMPREF1082_RS05055, HMPREF1082_RS05070, WP_002565432.1, WP_002565435.1, WP_002575034.1, WP_002592548.1, WP_002589718.1, HMPREF1082_RS12850